KBase model GCF_000347635.1, a genome-scale metabolic model of Paraglaciecola psychrophila 170: subsystems with one or two reactions
The model file names no subsystems; reactions are grouped by the subsystem or pathway that their identifiers have in BiGG, VMH, KEGG or MetaCyc, so a group may be only a fragment of its pathway.

Benzoate degradation
1. (S)-3-Hydroxybutanoyl-CoA:NADP+ oxidoreductase, EC 1.1.1.157
   NADP + (S)-3-Hydroxybutyryl-CoA <-> NADPH + H+ + Acetoacetyl-CoA  (cytosol)
   Genes: C427_RS14770
2. 4-Carboxymethylbut-3-en-4-olide enol-lactonohydrolase, EC 3.1.1.24
   H2O + 3-oxoadipate-enol-lactone -> H+ + 3-Oxoadipate  (cytosol)
   Genes: C427_RS05850 and C427_RS18675 and C427_RS00520

Cysteine Metabolism
1. Sulfate adenyltransferase
   H2O + ATP + GTP + Sulfate <-> Phosphate + PPi + GDP + H+ + APS  (cytosol)
   Genes: C427_RS07715 and C427_RS07730
2. O3-acetyl-L-serine:thiosulfate 2-amino-2-carboxyethyltransferase (reducing, L-cysteine-forming), EC 2.5.1.47, 2.5.1.49
   H2S2O3 + O-Acetyl-L-serine + trdrd -> Acetate + H+ + Sulfite + L-Cysteine + trdox  (cytosol)
   Genes: C427_RS12355

glycerol-3-phosphate to cytochrome bo oxidase electron transfer
1. sn-glycerol 3-phosphate:ubiquinone-8 oxidoreductase, EC 1.1.5.3, 1.1.99.5
   Glycerol-3-phosphate + Ubiquinone-8 -> Glycerone-phosphate + Ubiquinol-8  (cytosol)
   Genes: C427_RS04610
2. anaerobic glycerol-3-phosphate dehydrogenase, EC 1.1.5.3, 1.1.99.5
   Glycerol-3-phosphate + 2-Demethylmenaquinone 8 -> Glycerone-phosphate + 2-Demethylmenaquinol 8  (cytosol)
   Genes: C427_RS04610

Alternate Carbon Metabolism
1. Lactose galactohydrolase, EC 3.2.1.108, 3.2.1.23
   H2O + LACT <-> D-Glucose + Galactose  (cytosol)
   Genes: C427_RS07835 and C427_RS01500 and C427_RS09595
2. Acetyl-CoA:maltose O-acetyltransferase, EC 2.3.1.79
   Acetyl-CoA + Maltose -> CoA + Acetyl-maltose  (cytosol)
   Genes: C427_RS09070

superpathway of (Kdo)2-lipid A biosynthesis
1. D-arabinose-5-phosphate aldose-ketose-isomerase, EC 5.3.1.13
   D-Arabinose5-phosphate <-> D-Ribulose5-phosphate  (cytosol)
   Genes: C427_RS21470

(aminomethyl)phosphonate degradation
1. diphosphate phosphohydrolase, EC 3.6.1.1
   H2O + PPi -> 2 Phosphate + H+  (cytosol)
   Genes: C427_RS22330

Taurine and hypotaurine metabolism
1. ATP:acetate phosphotransferase, EC 2.7.2.1, 2.7.2.15
   ATP + Acetate <-> ADP + Acetylphosphate  (cytosol)
   Genes: C427_RS08330
2. acetyl-CoA:phosphate acetyltransferase, EC 2.3.1.8
   Phosphate + Acetyl-CoA <-> CoA + Acetylphosphate  (cytosol)
   Genes: C427_RS08325

Polycyclic aromatic hydrocarbon degradation
1. 1-hydroxy-2-naphthoate,NADH:oxygen oxidoreductase (2-hydroxylating, decarboxylating), EC 1.14.13.1, 1.14.13.135
   NADH + O2 + 2 H+ + 1-Hydroxy-2-naphthoate -> H2O + NAD + CO2 + 1,2-Naphthalenediol  (cytosol)
   Genes: C427_RS03350

Transport, Vacuolar
1. H2Ot5
   H2O [cytosol] -> H2O [extracellular space]
2. GLUt2
   L-Glutamate [extracellular space] + H+ [extracellular space] <-> L-Glutamate [cytosol] + H+ [cytosol]
   Genes: C427_RS11385

Inositol phosphate metabolism
1. 1D-myo-Inositol 1-phosphate phosphohydrolase, EC 3.1.3.25
   H2O + Inositol 1-phosphate -> Phosphate + L-Inositol  (cytosol)
   Genes: C427_RS17415
2. 1D-myo-Inositol 4-phosphate phosphohydrolase, EC 3.1.3.25
   H2O + Inositol 4-phosphate -> Phosphate + L-Inositol  (cytosol)
   Genes: C427_RS17415

Purine and Pyrimidine Biosynthesis
1. dihydroorotic acid (menaquinone-8), EC 1.3.3.1
   S-Dihydroorotate + Menaquinone 8 -> Orotate + Menaquinol 8  (cytosol)
   Genes: C427_RS12130

Methane metabolism
1. D-Fructose-1,6-bisphosphate 1-phosphohydrolase, EC 3.1.3.11
   H2O + D-fructose-1,6-bisphosphate -> Phosphate + D-fructose-6-phosphate  (cytosol)
   Genes: C427_RS22320
2. D-fructose-1,6-bisphosphate D-glyceraldehyde-3-phosphate-lyase (glycerone-phosphate-forming), EC 4.1.2.13
   D-fructose-1,6-bisphosphate <-> Glycerone-phosphate + Glyceraldehyde3-phosphate  (cytosol)
   Genes: C427_RS06150

poly(ribitol phosphate) wall teichoic acid biosynthesis I (B. subtilis)
1. UDP-N-acetyl-D-mannosamine:N-acetyl-beta-D-glucosaminyldiphosphoundecaprenol beta-1,4-N-acetylmannosaminyltransferase, EC 2.4.1.187
   UDP-N-acetyl-D-mannosamine + Undecaprenyl diphospho N-acetyl-glucosamine <-> UDP + N-Acetyl-beta-D-mannosaminyl-1,4-N-acetyl-D- glucosaminyldiphosphoundecaprenol  (cytosol)
   Genes: C427_RS14910

Cyanoamino acid metabolism
1. (5-Glutamyl)-peptide:amino-acid 5-glutamyltransferase, EC 2.3.2.2
   L-Glutamate + L-3-Cyanoalanine <-> H2O + gamma-Glutamyl-beta-cyanoalanine  (cytosol)
   Genes: C427_RS12365 and C427_RS01780 and C427_RS04940 and C427_RS12370 and C427_RS14620

Transport, Outer Membrane Porin
1. NMN permease
   Nicotinamide ribonucleotide [extracellular space] <-> Nicotinamide ribonucleotide [cytosol]
   Genes: C427_RS02885
2. Potassium uptake, EC 1.A.1.-.-
   K+ [extracellular space] <-> K+ [cytosol]
   Genes: C427_RS23015 and C427_RS23910 and C427_RS09350 and C427_RS08000 and C427_RS06065 and C427_RS23030

Teichoic acid biosynthesis
1. trans-hexaprenyltranstransferase, EC 2.5.1.-, 2.5.1.30
   Isopentenyldiphosphate + all-trans-Hexaprenyl diphosphate -> PPi + H+ + all-trans-Heptaprenyl diphosphate  (cytosol)
   Genes: C427_RS21015

superpathway of phospholipid biosynthesis I (bacteria)
1. acyl-CoA:sn-glycerol-3-phosphate 1-O-acyltransferase, EC 2.3.1.15
   Glycerol-3-phosphate + strcoa -> CoA + 1-octadecanoyl-sn-glycerol 3-phosphate  (cytosol)
   Genes: C427_RS22840 or C427_RS11570

Carbon fixation in photosynthetic organisms
1. Sedoheptulose 1,7-bisphosphate D-glyceraldehyde-3-phosphate-lyase, EC 4.1.2.-, 4.1.2.13
   Sedoheptulose 1,7-bisphosphate <-> Glycerone-phosphate + D-Erythrose4-phosphate  (cytosol)
   Genes: C427_RS06150
2. D-Fructose 6-phosphate:D-glyceraldehyde-3-phosphate glycolaldehyde transferase, EC 2.2.1.1
   D-fructose-6-phosphate + Glyceraldehyde3-phosphate <-> D-Xylulose5-phosphate + D-Erythrose4-phosphate  (cytosol)
   Genes: C427_RS06135

Peptidoglycan Metabolism
1. Undecaprenyl-diphospho-N-acetylmuramoyl-(N-acetylglucosamine)-, EC 6.3.1.2
   ATP + NH3 + Undecaprenyl-diphospho-N-acetylmuramoyl-(N-acetylglucosamine)-L-alanyl-D-glutamyl-L-lysyl-D-alanyl-D-alanine -> ADP + Phosphate + H+ + Undecaprenyl-diphospho-N-acetylmuramoyl-(N-acetylglucosamine)-L-alanyl-D-glutaminyl-L-lysyl-D-alanyl-D-alanine  (cytosol)
   Genes: C427_RS05445

superoxide radicals degradation
1. Superoxide:superoxide oxidoreductase, EC 1.15.1.1
   2 H+ + 2 O2- -> O2 + H2O2  (cytosol)
   Genes: C427_RS15790

superpathway of chorismate metabolism
1. GTP 7,8-8,9-dihydrolase, EC 3.5.4.16
   H2O + GTP -> Formate + H+ + 7,8-Dihydroneopterin 3'-triphosphate  (cytosol)
   Genes: C427_RS21370 or C427_RS09280
2. 1,4-dihydroxy-2-naphthoate octaprenyltransferase, EC 2.5.1.74
   1-4-Dihydroxy-2-naphthoate + Farnesylfarnesylgeraniol -> CO2 + PPi + 2-Demethylmenaquinol 8  (cytosol)

Citric Acid Cycle
1. fumarate reductase, EC 1.3.99.1
   Fumarate + Menaquinol 8 <-> Succinate + Menaquinone 8  (cytosol)
   Genes: C427_RS09125 or (C427_RS09120 and C427_RS09115) or (C427_RS09130 and C427_RS09125)
2. fumarate reductase, EC 1.3.99.1
   Fumarate + 2-Demethylmenaquinol 8 <-> Succinate + 2-Demethylmenaquinone 8  (cytosol)
   Genes: C427_RS09125 or (C427_RS09120 and C427_RS09115) or (C427_RS09130 and C427_RS09125)

Dioxin degradation
1. salicylate,NADH:oxygen oxidoreductase (1-hydroxylating, decarboxylating), EC 1.14.13.1
   NADH + O2 + 2 H+ + SALC -> H2O + NAD + CO2 + Catechol  (cytosol)
   Genes: C427_RS03350

Oxidoreduction of electron transfer metabolites
1. NADH dehydrogenase (ubiquinone-8 & 3.5 protons), EC 1.6.5.3
   NADH [cytosol] + 4.5 H+ [cytosol] + Ubiquinone-8 [cytosol] <-> NAD [cytosol] + 3.5 H+ [extracellular space] + Ubiquinol-8 [cytosol]
   Genes: C427_RS00925 and C427_RS00935

rubber biosynthesis
1. Farnesyl diphosphate:Isopentenyl diphosphate farnesyl cistransferase, EC 2.5.1.-
   Isopentenyldiphosphate + Farnesyldiphosphate -> PPi + H+ + trans,trans,cis-Geranylgeranyl diphosphate  (cytosol)
   Genes: C427_RS17320

Lipids
1. acyl-CoA dehydrogenase (hexadecanoyl-CoA)
   NADH + H+ + (2E)-Hexadecenoyl-CoA -> NAD + Palmitoyl-CoA  (cytosol)
   Genes: C427_RS12470 and C427_RS16695 and C427_RS03375 and C427_RS10315

D-Glutamine and D-glutamate metabolism
1. UDP-N-acetylmuramate:L-alanine ligase (ADP-forming), EC 6.3.2.8
   ATP + L-Alanine + UDP-MurNAc -> ADP + Phosphate + H+ + UDP-N-acetylmuramoyl-L-alanine  (cytosol)
   Genes: C427_RS03765
2. UDP-N-acetylmuramoyl-L-alanine:D-glutamate ligase(ADP-forming), EC 6.3.2.9
   ATP + D-Glutamate + UDP-N-acetylmuramoyl-L-alanine -> ADP + Phosphate + H+ + UDP-N-acetylmuramoyl-L-alanyl-D-glutamate  (cytosol)
   Genes: C427_RS03750

heterolactic fermentation
1. rxn11040, EC 1.1.1.343, 1.1.1.44
   NAD + 6-Phospho-D-gluconate <-> NADH + CO2 + D-Ribulose5-phosphate  (cytosol)
   Genes: C427_RS03135

ATP biosynthesis
1. F(1)-ATPase, EC 3.6.3.14, 7.1.2.2
   ADP [cytosol] + Phosphate [cytosol] + 4 H+ [extracellular space] <-> H2O [cytosol] + ATP [cytosol] + 3 H+ [cytosol]
   Genes: C427_RS23755 and C427_RS23760 and C427_RS23770 and C427_RS23765 and C427_RS23775

adenosylcobalamin biosynthesis II (aerobic)
1. S-adenosyl-L-methionine:uroporphyrinogen-III C-methyltransferase, EC 2.1.1.107
   S-Adenosyl-L-methionine + UroporphyrinogenIII <-> S-Adenosyl-homocysteine + H+ + Precorrin 1  (cytosol)
   Genes: C427_RS01580 and C427_RS10860
2. S-adenosyl-L-methionine:precorrin-1 C-methyltransferase, EC 2.1.1.107
   S-Adenosyl-L-methionine + Precorrin 1 <-> S-Adenosyl-homocysteine + Precorrin 2  (cytosol)
   Genes: C427_RS01580 and C427_RS10860

Butanoate metabolism
1. Acetoacetate:CoA ligase (AMP-forming), EC 6.2.1.16
   ATP + CoA + Acetoacetate -> PPi + AMP + H+ + Acetoacetyl-CoA  (cytosol)
   Genes: C427_RS18730 and C427_RS22725 and C427_RS08735 and C427_RS11350 and C427_RS01235 and C427_RS15480 and C427_RS07495 and C427_RS19095 and C427_RS02730 and C427_RS23970 and C427_RS23965 and C427_RS13100 and C427_RS11155

Tyrosine metabolism
1. L-tyrosine carboxy-lyase (tyramine-forming), EC 4.1.1.25, 4.1.1.28
   H+ + L-Tyrosine -> CO2 + Tyramine  (cytosol)
   Genes: C427_RS14680

superpathway of methylglyoxal degradation
1. D-lactate dehydrogenase, EC 1.1.-.-, 1.1.2.4, 1.1.5.-
   D-Lactate + Ubiquinone-8 -> Pyruvate + Ubiquinol-8  (cytosol)
   Genes: C427_RS10775 and C427_RS10770

aerobic respiration I (cytochrome c)
1. dihydronicotinamide adenine dinucleotide-coenzyme Q reductase, EC 1.6.5.2, 1.6.5.3, 1.6.5.9
   NADH + H+ + Ubiquinone-8 -> NAD + Ubiquinol-8  (cytosol)
   Genes: C427_RS12080
2. fumarate reductase complex (i.e. FRD, involved in anaerobic respiration, repressed in aerobic respiration), EC 1.3.5.1, 1.3.99.1
   Succinate + Ubiquinone-8 <-> Fumarate + Ubiquinol-8  (cytosol)
   Genes: C427_RS09125 or (C427_RS09120 and C427_RS09115) or (C427_RS09130 and C427_RS09125)

ophiobolin F biosynthesis
1. geranylgeranyl-diphosphate:isopentenyl-diphosphate transtransferase, EC 2.5.1.81
   Isopentenyldiphosphate + Geranylgeranyl diphosphate -> PPi + H+ + pendp  (cytosol)
   Genes: C427_RS21015

enterobacterial common antigen biosynthesis
1. UDP-N-acetyl-D-glucosamine:undecaprenyl-phosphate N-acetyl-D-glucosamine phosphotransferase, EC 2.7.8.33
   UDP-N-acetylglucosamine + Undecaprenylphosphate <-> UMP + Undecaprenyl diphospho N-acetyl-glucosamine  (cytosol)
   Genes: C427_RS06700

Quinone Biosynthesis
1. PPTT, EC 2.5.1.-, 2.5.1.33
   Isopentenyldiphosphate + pendp -> PPi + H+ + all-trans-Hexaprenyl diphosphate  (cytosol)
   Genes: C427_RS21015

Selenocompound metabolism
1. ATP:selenide, water phosphotransferase, EC 2.7.9.3
   H2O + ATP + Selenide <-> Phosphate + AMP + 2 H+ + Selenophosphate  (cytosol)
   Genes: C427_RS02360

L-methionine salvage from L-homocysteine
1. S-methylmethionine homocysteine transmethylase, EC 2.1.1.10
   Homocysteine + S-Methyl-L-methionine <-> 2 L-Methionine + H+  (cytosol)
   Genes: C427_RS13190

pyruvate fermentation to hexanol (engineered)
1. trans-2-hexenoyl-CoA  reductase (NAD+), EC 1.3.1.44
   NADH + H+ + (2E)-Hexenoyl-CoA -> NAD + Hexanoyl-CoA  (cytosol)
   Genes: C427_RS12470 and C427_RS16695 and C427_RS03375 and C427_RS10315

long-chain fatty acid activation
1. acyl-coenzyme A ligase, EC 6.2.1.3
   ATP + CoA + ocdca -> PPi + AMP + H+ + strcoa  (cytosol)
   Genes: C427_RS18730 and C427_RS22725 and C427_RS08735 and C427_RS01235 and C427_RS15480 and C427_RS07495 and C427_RS19095 and C427_RS02730 and C427_RS13100 and C427_RS23970 and C427_RS23965 and C427_RS11350 and C427_RS11155
2. acyl-coenzyme A ligase, EC 6.2.1.3
   ATP + CoA + Myristic acid -> PPi + AMP + H+ + Myristoyl-CoA  (cytosol)
   Genes: C427_RS18730 and C427_RS22725 and C427_RS08735 and C427_RS01235 and C427_RS11155 and C427_RS19095 and C427_RS07495 and C427_RS02730 and C427_RS13100 and C427_RS23970 and C427_RS23965 and C427_RS11350 and C427_RS15480

Methionine and cysteine metabolism
1. O-Succinyl-L-homoserine succinate-lyase (adding cysteine), EC 2.5.1.48
   Succinate + H+ + Cystathionine <-> L-Cysteine + O-Succinyl-L-homoserine  (cytosol)
   Genes: C427_RS05990

L-valine degradation I
1. isobutyryl-CoA dehydrogenase, EC 1.3.8.-
   FADH2 + Methacrylyl-CoA -> FAD + H+ + Isobutyryl-CoA  (cytosol)
   Genes: C427_RS19580

Valine, leucine, and isoleucine metabolism
1. 3-Hydroxy-2-methylpropanoate:NAD+ oxidoreductase, EC 1.1.1.31
   NAD + 3-Hydroxyisobutyrate <-> NADH + H+ + 3-Oxo-2-methylpropanoate  (cytosol)
   Genes: C427_RS19570 or (C427_RS22710 and C427_RS07790 and C427_RS07510 and C427_RS01245 and C427_RS14770)

Carbon fixation pathways in prokaryotes
1. Succinate:(acceptor) oxidoreductase, EC 1.3.99.1
   Fumarate + FADH2 -> FAD + Succinate + H+  (cytosol)
   Genes: C427_RS09115 or C427_RS09120 or (C427_RS09130 and C427_RS09125)

superpathway of cytosolic glycolysis (plants), pyruvate dehydrogenase and TCA cycle
1. 2-Oxoglutarate dehydrogenase complex, EC 1.2.1.M9, 1.2.4.2, 1.8.1.4
   NAD + CoA + 2-Oxoglutarate <-> NADH + CO2 + Succinyl-CoA  (cytosol)
   Genes: C427_RS09135 or C427_RS09140

Channel-type facilitator
1. potassium transport out via proton antiport, EC 2.A.37.-.-
   H+ [extracellular space] + K+ [cytosol] <-> H+ [cytosol] + K+ [extracellular space]
   Genes: C427_RS00065 or C427_RS00080

Styrene degradation
1. AMID5, EC 3.5.1.4
   H2O + Acrylamide -> NH3 + Acrylate  (cytosol)
   Genes: C427_RS22555

Nucleotide Metabolism
1. adenylate kinase (Inorganic triphosphate)
   AMP + Triphosphate <-> ADP + PPi  (cytosol)
   Genes: C427_RS07460

superpathway of histidine, purine, and pyrimidine biosynthesis
1. (S)-dihydroorotate:quinone oxidoreductase, EC 1.3.3.1, 1.3.5.2
   S-Dihydroorotate + Ubiquinone-8 -> Orotate + Ubiquinol-8  (cytosol)
   Genes: C427_RS12130

Respiration
1. Ferredoxin:NADP+ oxidoreductase, EC 1.18.1.2
   NADP + H+ + Reducedferredoxin <-> NADPH + Oxidizedferredoxin  (cytosol)
   Genes: C427_RS08835 and C427_RS08065 and C427_RS01565

pentose phosphate pathway (oxidative branch) I
1. D-glucose-6-phosphate:NADP+ 1-oxidoreductase, EC 1.1.1.363, 1.1.1.49
   NADP + D-glucose-6-phosphate <-> NADPH + H+ + 6-phospho-D-glucono-1-5-lactone  (cytosol)
   Genes: C427_RS19245

beta-alanine biosynthesis II
1. Propanoate:CoA ligase (AMP-forming), EC 6.2.1.1, 6.2.1.17
   ATP + CoA + Propionate <-> PPi + AMP + H+ + Propionyl-CoA  (cytosol)
   Genes: C427_RS14205

Fatty acid activation
1. fatty-acid--CoA ligase (octadecenoate)
   ATP + CoA + octadecenoate -> PPi + AMP + Octadecenoyl-CoA  (cytosol)
   Genes: C427_RS18730 and C427_RS22725 and C427_RS08735 and C427_RS11350 and C427_RS01235 and C427_RS15480 and C427_RS07495 and C427_RS19095 and C427_RS02730 and C427_RS23970 and C427_RS23965 and C427_RS13100 and C427_RS11155

Lipid A-core biosynthesis (E. coli K-12)
1. heptosyltransferase I (LPS core synthesis), EC 2.4.-.-
   3 H+ + kdo2-lipid a + ADP-L-glycero-D-manno-heptose -> ADP + heptosyl-kdo2-lipidA  (cytosol)
2. heptosyltransferase II (LPS core synthesis), EC 2.-.-.-
   ADP-L-glycero-D-manno-heptose + heptosyl-kdo2-lipidA -> ADP + heptosyl-heptosyl-kdo2-lipidA  (cytosol)

L-lysine biosynthesis I
1. L-Aspartate-4-semialdehyde hydro-lyase (adding pyruvate and cyclizing), EC 4.2.1.52
   Pyruvate + L-Aspartate4-semialdehyde -> 2 H2O + H+ + Dihydrodipicolinate  (cytosol)

Transport, extracellular
1. calcium transport in/out via proton antiporter, EC 2.A.19.-.-
   Ca2+ [extracellular space] + H+ [cytosol] -> Ca2+ [cytosol] + H+ [extracellular space]

Biosynthesis of vancomycin group antibiotics
1. 4-hydroxyphenylpyruvate:oxygen oxidoreductase (decarboxylating), EC 1.13.11.46
   CO2 + (S)-4-Hydroxymandelate -> O2 + p-hydroxyphenylpyruvate  (cytosol)

Fatty acid synthesis
1. b-ketoacyl synthetase (n-C18:1)
   15 NADPH + Acetyl-CoA + 22 H+ + 8 Malonyl-CoA -> 7 H2O + 15 NADP + 9 CoA + 8 CO2 + octadecenoate  (cytosol)